Lysine biosynthesis in Listeria monocytogenes SLCC2372
Subsystem of Path2Models BMID000000142581, a genome-scale metabolic model of Listeria monocytogenes SLCC2372. It holds 17 reactions and 18 genes.
The model assigns no subsystems; reactions are grouped by the KEGG pathway of their KEGG reaction, so a group may be only a fragment of its pathway. Arrows are two-way because the pipeline did not curate directions.

- ATP + L-aspartate(1-) ⇌ 4-phosphonato-L-aspartic acid(2-) + ADP in the intracellular. ATP:L-aspartate 4-phosphotransferase (EC 2.7.2.4), encoded by LMOSLCC2372_1231 or LMOSLCC2372_1497 or LMOSLCC2372_2437.
- H(+) + 4-phosphonato-L-aspartic acid(2-) + NADPH ⇌ L-aspartate 4-semialdehyde + NADP(+) + phosphate in the intracellular. L-Aspartate-4-semialdehyde:NADP+ oxidoreductase (phosphorylating) (EC 1.2.1.11), encoded by LMOSLCC2372_1498.
- H(+) + NADH(2-) + L-aspartate 4-semialdehyde ⇌ L-homoserine zwitterion + NAD(+) in the intracellular. L-Homoserine:NAD+ oxidoreductase (EC 1.1.1.3), encoded by LMOSLCC2372_2611.
- H(+) + L-aspartate 4-semialdehyde + NADPH ⇌ L-homoserine zwitterion + NADP(+) in the intracellular. L-homoserine:NADP+ oxidoreductase (EC 1.1.1.3), encoded by LMOSLCC2372_2611.
- H(+) + NADPH + (S)-2,3-dihydrodipicolinate ⇌ (S)-2,3,4,5-tetrahydrodipicolinate(2-) + NADP(+) in the intracellular. 2,3,4,5-Tetrahydrodipicolinate:NADP+ oxidoreductase (EC 1.3.1.26), encoded by LMOSLCC2372_1973.
- H(+) + LysW-gamma-L-alpha-aminoadipyl 6-phosphate + NADPH ⇌ 2 H(+) + LysW-gamma-L-alpha-aminoadipate 6-semialdehyde + NADP(+) + phosphate in the intracellular. LysW-gamma-L-alpha-aminoadipate 6-semialdehyde:NADP+ 6-oxidoreductase (phosphorylating) (EC 1.2.1.-), encoded by LMOSLCC2372_0016.
- H(+) + NADH(2-) + (S)-2,3-dihydrodipicolinate ⇌ (S)-2,3,4,5-tetrahydrodipicolinate(2-) + NAD(+) in the intracellular. 2,3,4,5-Tetrahydrodipicolinate:NAD+ oxidoreductase (EC 1.3.1.26), encoded by LMOSLCC2372_1973.
- H2O + acetyl-CoA(4-) + (S)-2,3,4,5-tetrahydrodipicolinate(2-) ⇌ CoA + (S)-2-acetamido-6-oxopimelate(2-) in the intracellular. Acetyl-CoA:L-2,3,4,5-tetrahydrodipicolinate N2-acetyltransferase (EC 2.3.1.89), encoded by LMOSLCC2372_1025.
- (S)-2-acetamido-6-oxopimelate(2-) + L-glutamate ⇌ N-acetyl-LL-2,6-diaminopimelate(1-) + 2-oxoglutarate in the intracellular. R04467 (EC 2.6.1.-), encoded by LMOSLCC2372_1020.
- acetate + (2S,6S)-2,6-diaminopimelic acid dizwitterion ⇌ N-acetyl-LL-2,6-diaminopimelate(1-) + H2O in the intracellular. N6-Acetyl-LL-2,6-diaminoheptanedioate amidohydrolase (EC 3.5.1.47), encoded by LMOSLCC2372_1026.
- pyruvate + L-aspartate 4-semialdehyde ⇌ H(+) + H2O + (4S)-4-hydroxy-2,3,4,5-tetrahydro-(2S)-dipicolinate in the intracellular. L-aspartate-4-semialdehyde hydro-lyase [adding pyruvate and cyclizing; (2S,4S)-4-hydroxy-2,3,4,5-tetrahydrodipicolinate-forming] (EC 4.3.3.-, 4.3.3.7), encoded by LMOSLCC2372_1496.
- H(+) + UDP-N-acetylmuramoyl-L-alanyl-D-glutamyl-6-carboxy-L-lysyl-D-alanyl-D-alanine + ADP + phosphate ⇌ UDP-N-acetylmuramoyl-L-alanyl-D-gamma-glutamyl-meso-2,6-diaminoheptanedioate(4-) + ATP + D-alanyl-D-alanine in the intracellular. UDP-N-acetylmuramoyl-L-alanyl-D-glutamyl-meso-2,6-diaminoheptanedioate:D-alanyl-D-alanine ligase(ADP-forming) (EC 6.3.2.10, 6.3.2.15), encoded by LMOSLCC2372_0867.
- H(+) + UDP-N-acetylmuramoyl-L-alanyl-D-gamma-glutamyl-meso-2,6-diaminoheptanedioate(4-) + ADP + phosphate ⇌ ATP + meso-2,6-diaminopimelic acid dizwitterion + UDP-N-acetylmuramoyl-L-alanyl-D-glutamate(4-) in the intracellular. UDP-N-acetylmuramoyl-L-alanyl-D-glutamate:(L)-meso-2,6-diaminoheptanedioate gamma-ligase (ADP-forming) (EC 6.3.2.13), encoded by LMOSLCC2372_2105.
- (2S,6S)-2,6-diaminopimelic acid dizwitterion ⇌ meso-2,6-diaminopimelic acid dizwitterion in the intracellular. LL-2,6-Diaminoheptanedioate 2-epimerase (EC 5.1.1.7), encoded by LMOSLCC2372_2085.
- H(+) + meso-2,6-diaminopimelic acid dizwitterion ⇌ CO(2) + L-lysinium(1+) in the intracellular. meso-2,6-diaminoheptanedioate carboxy-lyase (L-lysine-forming) (EC 4.1.1.20), encoded by LMOSLCC2372_2018.
- succinate(2-) + (2S,6S)-2,6-diaminopimelic acid dizwitterion ⇌ N-(3-carboxylatopropionyl)-LL-2,6-diaminopimelate(2-) + H2O in the intracellular. N-Succinyl-LL-2,6-diaminoheptanedioate amidohydrolase (EC 3.5.1.18), encoded by LMOSLCC2372_0266 or LMOSLCC2372_1685.
- H2O + but-1-ene-1,2,4-tricarboxylate ⇌ (2R)-homocitrate in the intracellular. 2-Hydroxybutane-1,2,4-tricarboxylate hydro-lyase (EC 4.2.1.114, 4.2.1.36, 4.2.1.79), encoded by LMOSLCC2372_1707.